# Biosynthesis of secondary metabolites - Listeria welshimeri (part 1 of 2)
KEGG pathway lwe01110
Organism: Listeria welshimeri (Prokaryotes > Bacteria > Bacilli > Listeria)
Derived from the reference map by orthology, which does not show that the pathway is active here.
Class: Pathway map

## Valine/isoleucine biosynthesis, pyruvate => valine / 2-oxobutanoate => isoleucine (module M00019, complete in this genome)
Step 1: Pyruvate <=> (S)-2-Acetolactate. (S)-2-Acetolactate + CO2 <=> 2 Pyruvate (R00226, EC 2.2.1.6). Catalysed by acetolactate synthase I/II/III large subunit: ilvB (lwe2003), alsS (lwe2026); acetolactate synthase I/III small subunit: ilvN (lwe2004).
Step 2: (S)-2-Acetolactate <=> 3-Hydroxy-3-methyl-2-oxobutanoic acid (R05071, EC 1.1.1.86). Catalysed by ketol-acid reductoisomerase: ilvC (lwe2005).
Step 3: 3-Hydroxy-3-methyl-2-oxobutanoic acid <=> (R)-2,3-Dihydroxy-3-methylbutanoate. (R)-2,3-Dihydroxy-3-methylbutanoate + NADP+ <=> 3-Hydroxy-3-methyl-2-oxobutanoic acid + NADPH + H+ (R04440, EC 1.1.1.86). Catalysed by ketol-acid reductoisomerase: ilvC.
* Alternative to steps 2-3: (S)-2-Acetolactate => (R)-2,3-Dihydroxy-3-methylbutanoate. (R)-2,3-Dihydroxy-3-methylbutanoate + NADP+ <=> (S)-2-Acetolactate + NADPH + H+ (R04439, EC 1.1.1.86). Catalysed by ketol-acid reductoisomerase: ilvC.
Step 4: (R)-2,3-Dihydroxy-3-methylbutanoate <=> 3-Methyl-2-oxobutanoic acid. (R)-2,3-Dihydroxy-3-methylbutanoate <=> 3-Methyl-2-oxobutanoic acid + H2O (R04441, EC 4.2.1.9). Catalysed by dihydroxy-acid dehydratase: ilvD (lwe2002).
Step 5: 3-Methyl-2-oxobutanoic acid <=> L-Valine. L-Valine + 2-Oxoglutarate <=> 3-Methyl-2-oxobutanoic acid + L-Glutamate (R01214, EC 2.6.1.42). Catalysed by branched-chain amino acid aminotransferase: ilvE (lwe0961).
Step 6: New starting compound: 2-Oxobutanoate <=> (S)-2-Aceto-2-hydroxybutanoate. Pyruvate + 2-Oxobutanoate <=> (S)-2-Aceto-2-hydroxybutanoate + CO2 (R08648, EC 2.2.1.6). Catalysed by acetolactate synthase I/II/III large subunit: ilvB, alsS; acetolactate synthase I/III small subunit: ilvN.
Step 7: (S)-2-Aceto-2-hydroxybutanoate <=> (R)-3-Hydroxy-3-methyl-2-oxopentanoate (R05069, EC 1.1.1.86). Catalysed by ketol-acid reductoisomerase: ilvC.
Step 8: (R)-3-Hydroxy-3-methyl-2-oxopentanoate <=> (R)-2,3-Dihydroxy-3-methylpentanoate. (R)-2,3-Dihydroxy-3-methylpentanoate + NADP+ <=> (R)-3-Hydroxy-3-methyl-2-oxopentanoate + NADPH + H+ (R05068, EC 1.1.1.86). Catalysed by ketol-acid reductoisomerase: ilvC.
Step 9: (R)-2,3-Dihydroxy-3-methylpentanoate <=> (S)-3-Methyl-2-oxopentanoic acid. (R)-2,3-Dihydroxy-3-methylpentanoate <=> (S)-3-Methyl-2-oxopentanoic acid + H2O (R05070, EC 4.2.1.9). Catalysed by dihydroxy-acid dehydratase: ilvD.
Step 10: (S)-3-Methyl-2-oxopentanoic acid <=> L-Isoleucine. L-Isoleucine + 2-Oxoglutarate <=> (S)-3-Methyl-2-oxopentanoic acid + L-Glutamate (R02199, EC 2.6.1.42). Catalysed by branched-chain amino acid aminotransferase: ilvE.

## Histidine biosynthesis, PRPP => histidine (module M00026, complete in this genome)
Step 1: 5-Phospho-alpha-D-ribose 1-diphosphate <=> 1-(5-Phospho-D-ribosyl)-ATP. 1-(5-Phospho-D-ribosyl)-ATP + Diphosphate <=> ATP + 5-Phospho-alpha-D-ribose 1-diphosphate (R01071, EC 2.4.2.17). Catalysed by ATP phosphoribosyltransferase: hisG (lwe0534); ATP phosphoribosyltransferase regulatory subunit: hisZ (lwe0535).
Step 2: 1-(5-Phospho-D-ribosyl)-ATP <=> Phosphoribosyl-AMP. 1-(5-Phospho-D-ribosyl)-ATP + H2O <=> Phosphoribosyl-AMP + Diphosphate (R04035, EC 3.6.1.31). Catalysed by phosphoribosyl-ATP pyrophosphohydrolase: hisE (lwe0527).
Step 3: Phosphoribosyl-AMP <=> 5-(5-Phospho-D-ribosylaminoformimino)-1-(5-phosphoribosyl)-imidazole-4-carboxamide. Phosphoribosyl-AMP + H2O <=> 5-(5-Phospho-D-ribosylaminoformimino)-1-(5-phosphoribosyl)-imidazole-4-carboxamide (R04037, EC 3.5.4.19). Catalysed by phosphoribosyl-AMP cyclohydrolase: hisI (lwe0528).
Step 4: 5-(5-Phospho-D-ribosylaminoformimino)-1-(5-phosphoribosyl)-imidazole-4-carboxamide <=> N-(5'-Phospho-D-1'-ribulosylformimino)-5-amino-1-(5''-phospho-D-ribosyl)-4-imidazolecarboxamide (R04640, EC 5.3.1.16). Catalysed by phosphoribosylformimino-5-aminoimidazole carboxamide ribotide isomerase: hisA (lwe0530).
Step 5: N-(5'-Phospho-D-1'-ribulosylformimino)-5-amino-1-(5''-phospho-D-ribosyl)-4-imidazolecarboxamide <=> D-erythro-1-(Imidazol-4-yl)glycerol 3-phosphate. N-(5'-Phospho-D-1'-ribulosylformimino)-5-amino-1-(5''-phospho-D-ribosyl)-4-imidazolecarboxamide + L-Glutamine <=> D-erythro-1-(Imidazol-4-yl)glycerol 3-phosphate + 1-(5'-Phosphoribosyl)-5-amino-4-imidazolecarboxamide + L-Glutamate (R04558, EC 4.3.2.10). Catalysed by imidazole glycerol-phosphate synthase subunit HisF: hisF (lwe0529); imidazole glycerol-phosphate synthase subunit HisH: hisH (lwe0531).
Step 6: D-erythro-1-(Imidazol-4-yl)glycerol 3-phosphate <=> 3-(Imidazol-4-yl)-2-oxopropyl phosphate. D-erythro-1-(Imidazol-4-yl)glycerol 3-phosphate <=> 3-(Imidazol-4-yl)-2-oxopropyl phosphate + H2O (R03457, EC 4.2.1.19). Catalysed by imidazoleglycerol-phosphate dehydratase: hisB (lwe0532).
Step 7: 3-(Imidazol-4-yl)-2-oxopropyl phosphate <=> L-Histidinol phosphate. L-Histidinol phosphate + 2-Oxoglutarate <=> 3-(Imidazol-4-yl)-2-oxopropyl phosphate + L-Glutamate (R03243, EC 2.6.1.9). Catalysed by histidinol-phosphate aminotransferase: hisC (lwe1951).
Step 8: L-Histidinol phosphate <=> L-Histidinol. L-Histidinol phosphate + H2O <=> L-Histidinol + Orthophosphate (R03013, EC 3.1.3.15). Catalysed by histidinol-phosphatase (PHP family): hisJ (lwe0536).
Step 9: L-Histidinol <=> L-Histidinal. L-Histidinol + NAD+ <=> L-Histidinal + NADH + H+ (R03012, EC 1.1.1.23). Catalysed by histidinol dehydrogenase: hisD (lwe0533).
Step 10: L-Histidinal <=> L-Histidine. L-Histidinal + H2O + NAD+ <=> L-Histidine + NADH + H+ (R01163, EC 1.1.1.23). Catalysed by histidinol dehydrogenase: hisD.

## Menaquinone biosynthesis, chorismate (+ polyprenyl-PP) => menaquinol (module M00116, complete in this genome)
Step 1: Chorismate <=> Isochorismate (R01717, EC 5.4.4.2). Catalysed by menaquinone-specific isochorismate synthase: lwe1694.
Step 2: Isochorismate <=> 2-Succinyl-5-enolpyruvyl-6-hydroxy-3-cyclohexene-1-carboxylate. Isochorismate + 2-Oxoglutarate <=> 2-Succinyl-5-enolpyruvyl-6-hydroxy-3-cyclohexene-1-carboxylate + CO2 (R08165, EC 2.2.1.9). Catalysed by 2-succinyl-5-enolpyruvyl-6-hydroxy-3-cyclohexene-1-carboxylate synthase: menD (lwe1693).
Step 3: 2-Succinyl-5-enolpyruvyl-6-hydroxy-3-cyclohexene-1-carboxylate <=> (1R,6R)-6-Hydroxy-2-succinylcyclohexa-2,4-diene-1-carboxylate. 2-Succinyl-5-enolpyruvyl-6-hydroxy-3-cyclohexene-1-carboxylate <=> (1R,6R)-6-Hydroxy-2-succinylcyclohexa-2,4-diene-1-carboxylate + Pyruvate (R08166, EC 4.2.99.20). Catalysed by 2-succinyl-6-hydroxy-2,4-cyclohexadiene-1-carboxylate synthase: lwe1692.
Step 4: (1R,6R)-6-Hydroxy-2-succinylcyclohexa-2,4-diene-1-carboxylate <=> 2-Succinylbenzoate. 2-Succinylbenzoate + H2O <=> (1R,6R)-6-Hydroxy-2-succinylcyclohexa-2,4-diene-1-carboxylate (R04031, EC 4.2.1.113). Catalysed by o-succinylbenzoate synthase: lwe2468.
Step 5: 2-Succinylbenzoate <=> 2-Succinylbenzoyl-CoA. ATP + 2-Succinylbenzoate + CoA <=> AMP + Diphosphate + 2-Succinylbenzoyl-CoA (R04030, EC 6.2.1.26). Catalysed by o-succinylbenzoate---CoA ligase: menE (lwe1690).
Step 6: 2-Succinylbenzoyl-CoA <=> 1,4-Dihydroxy-2-naphthoyl-CoA. 2-Succinylbenzoyl-CoA <=> 1,4-Dihydroxy-2-naphthoyl-CoA + H2O (R07263, EC 4.1.3.36). Catalysed by naphthoate synthase: menB (lwe1691).
Step 7: 1,4-Dihydroxy-2-naphthoyl-CoA <=> 1,4-Dihydroxy-2-naphthoate. 1,4-Dihydroxy-2-naphthoyl-CoA + H2O <=> 1,4-Dihydroxy-2-naphthoate + CoA (R07262, EC 3.1.2.28). Catalysed by 1,4-dihydroxy-2-naphthoyl-CoA hydrolase: lwe2334.
Step 8: 1,4-Dihydroxy-2-naphthoate + all-trans-Polyprenyl diphosphate <=> Demethylmenaquinol. all-trans-Polyprenyl diphosphate + 1,4-Dihydroxy-2-naphthoate <=> Demethylmenaquinol + Diphosphate + CO2 (R10757, EC 2.5.1.74). Catalysed by 1,4-dihydroxy-2-naphthoate polyprenyltransferase: lwe1695.
Step 9: Demethylmenaquinol <=> Menaquinol. Demethylmenaquinol + S-Adenosyl-L-methionine <=> Menaquinol + S-Adenosyl-L-homocysteine (R09736, EC 2.1.1.163). Catalysed by demethylmenaquinone methyltransferase / 2-methoxy-6-polyprenyl-1,4-benzoquinol methylase: menG (lwe1957).

## Shikimate pathway, phosphoenolpyruvate + erythrose-4P => chorismate (module M00022, complete in this genome)
Step 1: Phosphoenolpyruvate + D-Erythrose 4-phosphate <=> 2-Dehydro-3-deoxy-D-arabino-heptonate 7-phosphate. Phosphoenolpyruvate + D-Erythrose 4-phosphate + H2O <=> 2-Dehydro-3-deoxy-D-arabino-heptonate 7-phosphate + Orthophosphate (R01826, EC 2.5.1.54). Catalysed by 3-deoxy-7-phosphoheptulonate synthase / chorismate mutase: lwe1614.
Step 2: 2-Dehydro-3-deoxy-D-arabino-heptonate 7-phosphate <=> 3-Dehydroquinate. 2-Dehydro-3-deoxy-D-arabino-heptonate 7-phosphate <=> 3-Dehydroquinate + Orthophosphate (R03083, EC 4.2.3.4). Catalysed by 3-dehydroquinate synthase: aroB (lwe1953).
Step 3: 3-Dehydroquinate <=> 3-Dehydroshikimate. 3-Dehydroquinate <=> 3-Dehydroshikimate + H2O (R03084, EC 4.2.1.10). Catalysed by 3-dehydroquinate dehydratase I: aroD (lwe0462).
Step 4: 3-Dehydroshikimate <=> Shikimate. Shikimate + NADP+ <=> 3-Dehydroshikimate + NADPH + H+ (R02413, EC 1.1.1.25). Catalysed by shikimate dehydrogenase: aroE (lwe1503).
Step 5: Shikimate <=> Shikimate 3-phosphate. ATP + Shikimate <=> ADP + Shikimate 3-phosphate (R02412, EC 2.7.1.71). Catalysed by shikimate kinase: aroK (lwe1766).
Step 6: Shikimate 3-phosphate <=> 5-O-(1-Carboxyvinyl)-3-phosphoshikimate. Phosphoenolpyruvate + Shikimate 3-phosphate <=> Orthophosphate + 5-O-(1-Carboxyvinyl)-3-phosphoshikimate (R03460, EC 2.5.1.19). Catalysed by 3-phosphoshikimate 1-carboxyvinyltransferase: aroA (lwe1949).
Step 7: 5-O-(1-Carboxyvinyl)-3-phosphoshikimate <=> Chorismate. 5-O-(1-Carboxyvinyl)-3-phosphoshikimate <=> Chorismate + Orthophosphate (R01714, EC 4.2.3.5). Catalysed by chorismate synthase: aroC (lwe1954).

## Tryptophan biosynthesis, chorismate => tryptophan (module M00023, complete in this genome)
Step 1: Chorismate <=> Anthranilate. Chorismate + Ammonia <=> Anthranilate + Pyruvate + H2O (R00985, EC 4.1.3.27). Catalysed by anthranilate synthase component I: trpE (lwe1649); anthranilate synthase component II: trpG (lwe1648). Alternatively: Chorismate + L-Glutamine <=> Anthranilate + Pyruvate + L-Glutamate (R00986, EC 4.1.3.27). Catalysed by anthranilate synthase component I: trpE; anthranilate synthase component II: trpG.
Step 2: Anthranilate <=> N-(5-Phospho-D-ribosyl)anthranilate. N-(5-Phospho-D-ribosyl)anthranilate + Diphosphate <=> Anthranilate + 5-Phospho-alpha-D-ribose 1-diphosphate (R01073, EC 2.4.2.18). Catalysed by anthranilate phosphoribosyltransferase: trpD (lwe1647).
Step 3: N-(5-Phospho-D-ribosyl)anthranilate <=> 1-(2-Carboxyphenylamino)-1-deoxy-D-ribulose 5-phosphate (R03509, EC 5.3.1.24). Catalysed by phosphoribosylanthranilate isomerase: trpF (lwe1645).
Step 4: 1-(2-Carboxyphenylamino)-1-deoxy-D-ribulose 5-phosphate <=> Indoleglycerol phosphate. 1-(2-Carboxyphenylamino)-1-deoxy-D-ribulose 5-phosphate <=> Indoleglycerol phosphate + CO2 + H2O (R03508, EC 4.1.1.48). Catalysed by indole-3-glycerol phosphate synthase: trpC (lwe1646).
Step 5: Indoleglycerol phosphate <=> L-Tryptophan. L-Serine + Indoleglycerol phosphate <=> L-Tryptophan + D-Glyceraldehyde 3-phosphate + H2O (R02722, EC 4.2.1.20). Catalysed by tryptophan synthase alpha chain: trpA (lwe1643); tryptophan synthase beta chain: trpB (lwe1644).

## Threonine biosynthesis, aspartate => homoserine => threonine (module M00018, complete in this genome)
Step 1: L-Aspartate <=> 4-Phospho-L-aspartate. ATP + L-Aspartate <=> ADP + 4-Phospho-L-aspartate (R00480, EC 2.7.2.4). Catalysed by aspartate kinase: dapG (lwe1190), lwe1453, lwe2323.
Step 2: 4-Phospho-L-aspartate <=> L-Aspartate 4-semialdehyde. L-Aspartate 4-semialdehyde + Orthophosphate + NADP+ <=> 4-Phospho-L-aspartate + NADPH + H+ (R02291, EC 1.2.1.11). Catalysed by aspartate-semialdehyde dehydrogenase: asd (lwe1454).
Step 3: L-Aspartate 4-semialdehyde <=> L-Homoserine. L-Homoserine + NAD+ <=> L-Aspartate 4-semialdehyde + NADH + H+ (R01773, EC 1.1.1.3). Catalysed by homoserine dehydrogenase: hom (lwe2496). Alternatively: L-Homoserine + NADP+ <=> L-Aspartate 4-semialdehyde + NADPH + H+ (R01775, EC 1.1.1.3). Catalysed by homoserine dehydrogenase: hom.
Step 4: L-Homoserine <=> O-Phospho-L-homoserine. ATP + L-Homoserine <=> ADP + O-Phospho-L-homoserine (R01771, EC 2.7.1.39). Catalysed by homoserine kinase: thrB (lwe2494).
Step 5: O-Phospho-L-homoserine <=> L-Threonine. O-Phospho-L-homoserine + H2O <=> L-Threonine + Orthophosphate (R01466, EC 4.2.3.1). Catalysed by threonine synthase: thrC (lwe2495).

## Pantothenate biosynthesis, valine/L-aspartate => pantothenate (module M00119, complete in this genome)
Step 1: L-Valine <=> 3-Methyl-2-oxobutanoic acid. Reaction R01214 (ilvE), as in step 5 of module M00019.
Step 2: 3-Methyl-2-oxobutanoic acid <=> 2-Dehydropantoate. 5,10-Methylenetetrahydrofolate + 3-Methyl-2-oxobutanoic acid + H2O <=> Tetrahydrofolate + 2-Dehydropantoate (R01226, EC 2.1.2.11). Catalysed by 3-methyl-2-oxobutanoate hydroxymethyltransferase: panB (lwe1921).
Step 3: 2-Dehydropantoate <=> (R)-Pantoate. (R)-Pantoate + NADP+ <=> 2-Dehydropantoate + NADPH + H+ (R02472, EC 1.1.1.169). Catalysed by 2-dehydropantoate 2-reductase: panE (lwe2060).
Step 4: New starting compound: L-Aspartate <=> beta-Alanine. L-Aspartate <=> beta-Alanine + CO2 (R00489, EC 4.1.1.11, 4.1.1.15). Catalysed by aspartate 1-decarboxylase: panD (lwe1919); glutamate decarboxylase: gadB (lwe2381).
Step 5: (R)-Pantoate + beta-Alanine <=> Pantothenate. ATP + (R)-Pantoate + beta-Alanine <=> AMP + Diphosphate + Pantothenate (R02473, EC 6.3.2.1). Catalysed by pantoate--beta-alanine ligase: panC (lwe1920).

## Leucine biosynthesis, 2-oxoisovalerate => 2-oxoisocaproate (module M00432, complete in this genome)
Step 1: 3-Methyl-2-oxobutanoic acid + Acetyl-CoA <=> alpha-Isopropylmalate. alpha-Isopropylmalate + CoA <=> Acetyl-CoA + 3-Methyl-2-oxobutanoic acid + H2O (R01213, EC 2.3.3.13). Catalysed by 2-isopropylmalate synthase: leuA (lwe2006).
Step 2: alpha-Isopropylmalate <=> (2R,3S)-3-Isopropylmalate. alpha-Isopropylmalate <=> 2-Isopropylmaleate + H2O (R03968, EC 4.2.1.33). Catalysed by 3-isopropylmalate/(R)-2-methylmalate dehydratase large subunit: leuC (lwe2008); 3-isopropylmalate/(R)-2-methylmalate dehydratase small subunit: leuD (lwe2009). Then: (2R,3S)-3-Isopropylmalate <=> 2-Isopropylmaleate + H2O (R04001, EC 4.2.1.33). Catalysed by 3-isopropylmalate/(R)-2-methylmalate dehydratase large subunit: leuC; 3-isopropylmalate/(R)-2-methylmalate dehydratase small subunit: leuD.
Step 3: (2R,3S)-3-Isopropylmalate => 4-Methyl-2-oxopentanoate. (2R,3S)-3-Isopropylmalate + NAD+ <=> (2S)-2-Isopropyl-3-oxosuccinate + NADH + H+ (R04426, EC 1.1.1.85). Catalysed by 3-isopropylmalate dehydrogenase: leuB (lwe2007). Then: 4-Methyl-2-oxopentanoate + CO2 <=> (2S)-2-Isopropyl-3-oxosuccinate (R01652). Non-enzymatic.

## C10-C20 isoprenoid biosynthesis, bacteria (module M00364, complete in this genome)
Step 1: Dimethylallyl diphosphate + Isopentenyl diphosphate <=> Geranyl diphosphate. Dimethylallyl diphosphate + Isopentenyl diphosphate <=> Diphosphate + Geranyl diphosphate (R01658, EC 2.5.1.1). Catalysed by geranylgeranyl diphosphate synthase, type II: ispA (lwe1378).
Step 2: Geranyl diphosphate + Isopentenyl diphosphate <=> trans,trans-Farnesyl diphosphate. Geranyl diphosphate + Isopentenyl diphosphate <=> Diphosphate + trans,trans-Farnesyl diphosphate (R02003, EC 2.5.1.10). Catalysed by geranylgeranyl diphosphate synthase, type II: ispA.
Step 3: trans,trans-Farnesyl diphosphate + Isopentenyl diphosphate <=> Geranylgeranyl diphosphate. trans,trans-Farnesyl diphosphate + Isopentenyl diphosphate <=> Diphosphate + Geranylgeranyl diphosphate (R02061, EC 2.5.1.29). Catalysed by geranylgeranyl diphosphate synthase, type II: ispA.

## Cysteine biosynthesis, serine => cysteine (module M00021, complete in this genome)
Step 1: L-Serine <=> O-Acetyl-L-serine. L-Serine + Acetyl-CoA <=> O-Acetyl-L-serine + CoA (R00586, EC 2.3.1.30). Catalysed by serine O-acetyltransferase: cysE (lwe0201).
Step 2: O-Acetyl-L-serine + Hydrogen sulfide <=> L-Cysteine. O-Acetyl-L-serine + Hydrogen sulfide <=> L-Cysteine + Acetate (R00897, EC 2.5.1.47). Catalysed by cysteine synthase: cysK (lwe0186).

## Heme biosynthesis, plants and bacteria, glutamate => heme (module M00121, partly present)
Step 1: L-Glutamate <=> L-Glutamyl-tRNA(Glu). Reaction R05578. No gene is listed for this step.
Step 2: L-Glutamyl-tRNA(Glu) <=> (S)-4-Amino-5-oxopentanoate. L-Glutamyl-tRNA(Glu) + NADPH + H+ <=> (S)-4-Amino-5-oxopentanoate + tRNA(Glu) + NADP+ (R04109, EC 1.2.1.70). Catalysed by glutamyl-tRNA reductase: hemA (lwe1570).
Step 3: (S)-4-Amino-5-oxopentanoate <=> 5-Aminolevulinate. 5-Aminolevulinate <=> (S)-4-Amino-5-oxopentanoate (R02272, EC 5.4.3.8). Catalysed by glutamate-1-semialdehyde 2,1-aminomutase: hemL (lwe1566), gsaB (lwe1703).
Step 4: 5-Aminolevulinate <=> Porphobilinogen. 2 5-Aminolevulinate <=> Porphobilinogen + 2 H2O (R00036, EC 4.2.1.24). Catalysed by porphobilinogen synthase: hemB (lwe1567).
Step 5: Porphobilinogen <=> Hydroxymethylbilane. 4 Porphobilinogen + H2O <=> Hydroxymethylbilane + 4 Ammonia (R00084, EC 2.5.1.61). Catalysed by hydroxymethylbilane synthase: hemC (lwe1569).
Step 6: Hydroxymethylbilane <=> Uroporphyrinogen III. Hydroxymethylbilane <=> Uroporphyrinogen III + H2O (R03165, EC 4.2.1.75). Catalysed by uroporphyrinogen-III synthase: hemD (lwe1568); uroporphyrinogen III methyltransferase / synthase: hemD (lwe1158).
Step 7: Uroporphyrinogen III <=> Coproporphyrinogen III. Uroporphyrinogen III <=> Coproporphyrinogen III + 4 CO2 (R03197, EC 4.1.1.37). Catalysed by uroporphyrinogen decarboxylase: hemE (lwe2229).
Step 8: Coproporphyrinogen III <=> Protoporphyrinogen IX. Coproporphyrinogen III + 2 S-Adenosyl-L-methionine <=> Protoporphyrinogen IX + 2 CO2 + 2 L-Methionine + 2 5'-Deoxyadenosine (R06895, EC 1.3.98.3). Catalysed by oxygen-independent coproporphyrinogen III oxidase: hemN (lwe1491).
Step 9: Protoporphyrinogen IX <=> Protoporphyrin. Protoporphyrinogen IX + 3 Oxygen <=> Protoporphyrin + 3 Hydrogen peroxide (R03222, EC 1.3.3.4). Catalysed by protoporphyrinogen/coproporphyrinogen III oxidase: hemG (lwe0866).
Step 10: Protoporphyrin <=> Heme. Protoporphyrin + Fe2+ <=> Heme + 2 H+ (R00310, EC 4.98.1.1). Catalysed by protoporphyrin/coproporphyrin ferrochelatase: hemH (lwe2228).

## Lysine biosynthesis, DAP aminotransferase pathway, aspartate => lysine (module M00527, partly present)
Step 1: L-Aspartate <=> 4-Phospho-L-aspartate. Reaction R00480 (dapG, lwe1453, lwe2323), as in step 1 of module M00018.
Step 2: 4-Phospho-L-aspartate <=> L-Aspartate 4-semialdehyde. Reaction R02291 (asd), as in step 2 of module M00018.
Step 3: L-Aspartate 4-semialdehyde <=> (2S,4S)-4-Hydroxy-2,3,4,5-tetrahydrodipicolinate. L-Aspartate 4-semialdehyde + Pyruvate <=> (2S,4S)-4-Hydroxy-2,3,4,5-tetrahydrodipicolinate + H2O (R10147, EC 4.3.3.7). Catalysed by 4-hydroxy-tetrahydrodipicolinate synthase: dapA (lwe1452).
Step 4: (2S,4S)-4-Hydroxy-2,3,4,5-tetrahydrodipicolinate <=> 2,3,4,5-Tetrahydrodipicolinate. 2,3,4,5-Tetrahydrodipicolinate + NAD+ + H2O <=> (2S,4S)-4-Hydroxy-2,3,4,5-tetrahydrodipicolinate + NADH + H+ (R04198, EC 1.17.1.8). Catalysed by 4-hydroxy-tetrahydrodipicolinate reductase: dapB (lwe1926). Alternatively: 2,3,4,5-Tetrahydrodipicolinate + NADP+ + H2O <=> (2S,4S)-4-Hydroxy-2,3,4,5-tetrahydrodipicolinate + NADPH + H+ (R04199, EC 1.17.1.8). Catalysed by 4-hydroxy-tetrahydrodipicolinate reductase: dapB.
Step 5: 2,3,4,5-Tetrahydrodipicolinate <=> LL-2,6-Diaminoheptanedioate. Reaction R07613. No gene is listed for this step.
Step 6: LL-2,6-Diaminoheptanedioate <=> meso-2,6-Diaminoheptanedioate (R02735, EC 5.1.1.7). Catalysed by diaminopimelate epimerase: dapF (lwe2038).
Step 7: meso-2,6-Diaminoheptanedioate <=> L-Lysine. meso-2,6-Diaminoheptanedioate <=> L-Lysine + CO2 (R00451, EC 4.1.1.20). Catalysed by diaminopimelate decarboxylase: lysA (lwe1978).

## Siroheme biosynthesis, glutamyl-tRNA => siroheme (module M00846, partly present)
Step 1: L-Glutamyl-tRNA(Glu) <=> (S)-4-Amino-5-oxopentanoate. Reaction R04109 (hemA), as in step 2 of module M00121.
Step 2: (S)-4-Amino-5-oxopentanoate <=> 5-Aminolevulinate. Reaction R02272 (hemL, gsaB), as in step 3 of module M00121.
Step 3: 5-Aminolevulinate <=> Porphobilinogen. Reaction R00036 (hemB), as in step 4 of module M00121.
Step 4: Porphobilinogen <=> Hydroxymethylbilane. Reaction R00084 (hemC), as in step 5 of module M00121.
Step 5: Hydroxymethylbilane <=> Uroporphyrinogen III. Reaction R03165 (hemD), as in step 6 of module M00121.
Step 6: Uroporphyrinogen III <=> Precorrin 2. 2 S-Adenosyl-L-methionine + Uroporphyrinogen III <=> 2 S-Adenosyl-L-homocysteine + Precorrin 2 (R03194, EC 2.1.1.107). Catalysed by uroporphyrinogen III methyltransferase / synthase: hemD.
Step 7: Precorrin 2 <=> Sirohydrochlorin. Precorrin 2 + NAD+ <=> Sirohydrochlorin + NADH + H+ (R03947, EC 1.3.1.76). Catalysed by precorrin-2 dehydrogenase: lwe1099.
Step 8: Sirohydrochlorin <=> Siroheme. Reaction R02864. No gene is listed for this step.

## C5 isoprenoid biosynthesis, mevalonate pathway (module M00095, partly present)
Step 1: Acetyl-CoA <=> Acetoacetyl-CoA. 2 Acetyl-CoA <=> CoA + Acetoacetyl-CoA (R00238, EC 2.3.1.9). Catalysed by acetyl-CoA C-acetyltransferase: lwe1431.
Step 2: Acetoacetyl-CoA + Acetyl-CoA <=> (S)-3-Hydroxy-3-methylglutaryl-CoA. (S)-3-Hydroxy-3-methylglutaryl-CoA + CoA <=> Acetyl-CoA + H2O + Acetoacetyl-CoA (R01978, EC 2.3.3.10). Catalysed by hydroxymethylglutaryl-CoA synthase: mvaS (lwe1432).
Step 3: (S)-3-Hydroxy-3-methylglutaryl-CoA <=> (R)-Mevalonate. Reaction R02082. No gene is listed for this step.
Step 4: (R)-Mevalonate <=> (R)-5-Phosphomevalonate. ATP + (R)-Mevalonate <=> ADP + (R)-5-Phosphomevalonate (R02245, EC 2.7.1.36). Catalysed by mevalonate kinase: mvk (lwe0011).
Step 5: (R)-5-Phosphomevalonate <=> (R)-5-Diphosphomevalonate. ATP + (R)-5-Phosphomevalonate <=> ADP + (R)-5-Diphosphomevalonate (R03245, EC 2.7.4.2). Catalysed by phosphomevalonate kinase: lwe0013.
Step 6: (R)-5-Diphosphomevalonate <=> Isopentenyl diphosphate. ATP + (R)-5-Diphosphomevalonate <=> ADP + Orthophosphate + Isopentenyl diphosphate + CO2 (R01121, EC 4.1.1.33). Catalysed by diphosphomevalonate decarboxylase: mvaD (lwe0012).
Step 7: Isopentenyl diphosphate <=> Dimethylallyl diphosphate (R01123, EC 5.3.3.2). Catalysed by isopentenyl-diphosphate Delta-isomerase: fni (lwe1399).

## C5 isoprenoid biosynthesis, non-mevalonate pathway (module M00096, partly present)
Step 1: D-Glyceraldehyde 3-phosphate + Pyruvate <=> 1-Deoxy-D-xylulose 5-phosphate. Pyruvate + D-Glyceraldehyde 3-phosphate <=> 1-Deoxy-D-xylulose 5-phosphate + CO2 (R05636, EC 2.2.1.7). Catalysed by 1-deoxy-D-xylulose-5-phosphate synthase: tktB (lwe1380).
Step 2: 1-Deoxy-D-xylulose 5-phosphate <=> 2-C-Methyl-D-erythritol 4-phosphate. 2-C-Methyl-D-erythritol 4-phosphate + NADP+ <=> 1-Deoxy-D-xylulose 5-phosphate + NADPH + H+ (R05688, EC 1.1.1.267). Catalysed by 1-deoxy-D-xylulose-5-phosphate reductoisomerase: dxr (lwe1332).
Step 3: 2-C-Methyl-D-erythritol 4-phosphate <=> 4-(Cytidine 5'-diphospho)-2-C-methyl-D-erythritol. 2-C-Methyl-D-erythritol 4-phosphate + CTP <=> 4-(Cytidine 5'-diphospho)-2-C-methyl-D-erythritol + Diphosphate (R05633, EC 2.7.7.60). Catalysed by 2-C-methyl-D-erythritol 4-phosphate cytidylyltransferase: ispD (lwe0199).
Step 4: 4-(Cytidine 5'-diphospho)-2-C-methyl-D-erythritol <=> 2-Phospho-4-(cytidine 5'-diphospho)-2-C-methyl-D-erythritol. 4-(Cytidine 5'-diphospho)-2-C-methyl-D-erythritol + ATP <=> 2-Phospho-4-(cytidine 5'-diphospho)-2-C-methyl-D-erythritol + ADP (R05634, EC 2.7.1.148). Catalysed by 4-diphosphocytidyl-2-C-methyl-D-erythritol kinase: ispE (lwe0159).
Step 5: 2-Phospho-4-(cytidine 5'-diphospho)-2-C-methyl-D-erythritol <=> 2-C-Methyl-D-erythritol 2,4-cyclodiphosphate. Reaction R05637. No gene is listed for this step.
Step 6: 2-C-Methyl-D-erythritol 2,4-cyclodiphosphate <=> 1-Hydroxy-2-methyl-2-butenyl 4-diphosphate. Reaction R08689 or R10859. No gene is listed for this step.
Step 7: 1-Hydroxy-2-methyl-2-butenyl 4-diphosphate <=> Isopentenyl diphosphate. Reaction R05884. No gene is listed for this step.
Step 8: Isopentenyl diphosphate <=> Dimethylallyl diphosphate. Reaction R01123 (fni), as in step 7 of module M00095.

## Ornithine-ammonia cycle (module M00978, partly present)
Step 1: Ammonia <=> L-Glutamine. ATP + L-Glutamate + Ammonia <=> ADP + Orthophosphate + L-Glutamine (R00253, EC 6.3.1.2). Catalysed by glutamine synthetase: glnA (lwe1314).
Step 2: L-Glutamine <=> Carbamoyl phosphate. 2 ATP + L-Glutamine + HCO3- + H2O <=> 2 ADP + Orthophosphate + L-Glutamate + Carbamoyl phosphate (R00575, EC 6.3.5.5). Catalysed by carbamoyl-phosphate synthase large subunit: carB (lwe1854); carbamoyl-phosphate synthase small subunit: carA (lwe1855).
Step 3: Carbamoyl phosphate <=> L-Citrulline. Carbamoyl phosphate + L-Ornithine <=> Orthophosphate + L-Citrulline (R01398, EC 2.1.3.3). Catalysed by ornithine carbamoyltransferase: argF (lwe1600).
Step 4: L-Citrulline <=> N-(L-Arginino)succinate. ATP + L-Citrulline + L-Aspartate <=> AMP + Diphosphate + N-(L-Arginino)succinate (R01954, EC 6.3.4.5). Catalysed by argininosuccinate synthase: argG (lwe2111).
Step 5: N-(L-Arginino)succinate <=> L-Arginine. N-(L-Arginino)succinate <=> Fumarate + L-Arginine (R01086, EC 4.3.2.1). Catalysed by argininosuccinate lyase: argH (lwe2112).
Step 6: L-Arginine <=> CO2 + Ammonia. Reaction R13308. No gene is listed for this step.

## Phenylalanine biosynthesis, chorismate => phenylpyruvate => phenylalanine (module M00024, partly present)
Step 1: Chorismate <=> Prephenate (R01715, EC 5.4.99.5). Catalysed by chorismate mutase: aroH (lwe1952); 3-deoxy-7-phosphoheptulonate synthase / chorismate mutase: lwe1614.
Step 2: Prephenate <=> Phenylpyruvate. Prephenate <=> Phenylpyruvate + H2O + CO2 (R01373, EC 4.2.1.51). Catalysed by prephenate dehydratase: pheA (lwe1549).
Step 3: Phenylpyruvate <=> L-Phenylalanine. L-Phenylalanine + 2-Oxoglutarate <=> Phenylpyruvate + L-Glutamate (R00694, EC 2.6.1.1, 2.6.1.9). Catalysed by aspartate aminotransferase: aspB (lwe1916); histidinol-phosphate aminotransferase: hisC.

## Further reactions
* 15-cis-Phytoene <=> all-trans-Phytofluene. 15-cis-Phytoene + Acceptor <=> all-trans-Phytofluene + Reduced acceptor (R09692, EC 1.3.99.28, 1.3.99.29, 1.3.99.31). Catalysed by phytoene desaturase: lwe0983.
* all-trans-Phytofluene <=> all-trans-zeta-Carotene. all-trans-Phytofluene + Acceptor <=> all-trans-zeta-Carotene + Reduced acceptor (R04787, EC 1.3.99.28, 1.3.99.29, 1.3.99.31). Catalysed by phytoene desaturase: lwe0983.
* all-trans-zeta-Carotene <=> all-trans-Neurosporene. all-trans-zeta-Carotene + Reduced acceptor + Oxygen <=> all-trans-Neurosporene + 2 H2O + Acceptor (R04798, EC 1.3.99.26, 1.3.99.28, 1.3.99.31). Catalysed by phytoene desaturase: lwe0983.
* all-trans-Neurosporene <=> Lycopene. all-trans-Neurosporene + Reduced acceptor + Oxygen <=> Lycopene + Acceptor + 2 H2O (R04800, EC 1.3.99.26, 1.3.99.31). Catalysed by phytoene desaturase: lwe0983.
* (S)-3-Hydroxy-3-methylglutaryl-CoA <=> (R)-Mevalonate. (R)-Mevalonate + CoA + 2 NAD+ <=> (S)-3-Hydroxy-3-methylglutaryl-CoA + 2 NADH + 2 H+ (R02081, EC 1.1.1.88). Catalysed by hydroxymethylglutaryl-CoA reductase: mvaA (lwe0819).
* Hydrogen peroxide <=> Oxygen. 2 Hydrogen peroxide <=> Oxygen + 2 H2O (R00009, EC 1.11.1.6). Catalysed by catalase: katB (lwe2731).
* Glycine <=> L-Serine. 5,10-Methylenetetrahydrofolate + Glycine + H2O <=> Tetrahydrofolate + L-Serine (R00945, EC 2.1.2.1). Catalysed by glycine hydroxymethyltransferase: glyA (lwe2488).
* Glycine <=> Ammonia. Glycine + Tetrahydrofolate + NAD+ <=> 5,10-Methylenetetrahydrofolate + Ammonia + CO2 + NADH + H+ (R01221, EC 1.4.1.27). Catalysed by glycine cleavage system P protein (glycine dehydrogenase) subunit 1: gcvP1 (lwe1364); glycine cleavage system P protein (glycine dehydrogenase) subunit 2: gcvP2 (lwe1365); dihydrolipoyl dehydrogenase: pdhD (lwe1031), lwe1386; glycine cleavage system T protein (aminomethyltransferase): gcvT (lwe1363); glycine cleavage system H protein: gcvH (lwe2372).
* 5-Amino-6-(5'-phospho-D-ribitylamino)uracil <=> 5-Amino-6-(1-D-ribitylamino)uracil. 5-Amino-6-(5'-phospho-D-ribitylamino)uracil + H2O <=> 5-Amino-6-(1-D-ribitylamino)uracil + Orthophosphate (R07280, EC 3.1.3.104). Catalysed by 5-amino-6-(5-phospho-D-ribitylamino)uracil phosphatase: lwe2278.
* Riboflavin <=> FMN. ATP + Riboflavin <=> ADP + FMN (R00549, EC 2.7.1.26). Catalysed by riboflavin kinase / FMN adenylyltransferase: ribF (lwe1344).
* FMN <=> FAD. ATP + FMN <=> Diphosphate + FAD (R00161, EC 2.7.7.2). Catalysed by riboflavin kinase / FMN adenylyltransferase: ribF.
* 2-Methoxy-6-all-trans-polyprenyl-1,4-benzoquinol <=> 5-Methoxy-2-methyl-3-(all-trans-polyprenyl)benzene-1,4-diol. S-Adenosyl-L-methionine + 2-Methoxy-6-all-trans-polyprenyl-1,4-benzoquinol <=> S-Adenosyl-L-homocysteine + 5-Methoxy-2-methyl-3-(all-trans-polyprenyl)benzene-1,4-diol (R09737, EC 2.1.1.201). Catalysed by demethylmenaquinone methyltransferase / 2-methoxy-6-polyprenyl-1,4-benzoquinol methylase: menG.
* D-Fructose 6-phosphate <=> D-Mannose 6-phosphate. D-Mannose 6-phosphate <=> D-Fructose 6-phosphate (R00772, EC 5.3.1.8). Catalysed by mannose-6-phosphate isomerase: manA (lwe2129).
* D-Mannose 6-phosphate <=> D-Mannose 1-phosphate (R01818, EC 5.4.2.8). Catalysed by phosphomannomutase: lwe0858.
* Anthraniloyl-CoA <=> 2-Methylquinolin-4-ol. Anthraniloyl-CoA + 2 Malonyl-CoA <=> 2-Methylquinolin-4-ol + 3 CO2 + 3 CoA (R12049, EC 2.3.1.-). Catalysed by acyl carrier protein: acpA (lwe1825).
* Indoleglycerol phosphate <=> Indole. Indoleglycerol phosphate <=> Indole + D-Glyceraldehyde 3-phosphate (R02340, EC 4.2.1.20). Catalysed by tryptophan synthase alpha chain: trpA; tryptophan synthase beta chain: trpB.
* L-Methionine <=> S-Adenosyl-L-methionine. Orthophosphate + Diphosphate + S-Adenosyl-L-methionine <=> ATP + L-Methionine + H2O (R00177, EC 2.5.1.6). Catalysed by S-adenosylmethionine synthetase: metK (lwe1683).
* Acetyl-CoA + Oxaloacetate <=> Citrate. Citrate + CoA <=> Acetyl-CoA + H2O + Oxaloacetate (R00351, EC 2.3.3.1, 2.3.3.5). Catalysed by citrate synthase: citZ (lwe1580).
* Citrate <=> cis-Aconitate. Citrate <=> cis-Aconitate + H2O (R01325, EC 4.2.1.3). Catalysed by aconitate hydratase: acnA (lwe1657).
* cis-Aconitate <=> Isocitrate. Isocitrate <=> cis-Aconitate + H2O (R01900, EC 4.2.1.3). Catalysed by aconitate hydratase: acnA.
* Fe-coproporphyrin III <=> Heme. Fe-coproporphyrin III + 2 Hydrogen peroxide <=> Heme + 2 CO2 + 4 H2O (R11522, EC 1.3.98.5). Catalysed by hydrogen peroxide-dependent heme synthase: lwe2132.
* L-Arogenate <=> L-Phenylalanine. L-Arogenate <=> L-Phenylalanine + H2O + CO2 (R00691, EC 4.2.1.51). Catalysed by prephenate dehydratase: pheA.
* L-Glutamate + L-Cysteine => gamma-L-Glutamyl-L-cysteine. ATP + L-Glutamate + L-Cysteine <=> ADP + Orthophosphate + gamma-L-Glutamyl-L-cysteine (R00894, EC 6.3.2.2). Catalysed by glutamate---cysteine ligase: lwe2717.
* trans,trans-Farnesyl diphosphate <=> di-trans,poly-cis-Undecaprenyl diphosphate. trans,trans-Farnesyl diphosphate + 8 Isopentenyl diphosphate <=> di-trans,poly-cis-Undecaprenyl diphosphate + 8 Diphosphate (R06447, EC 2.5.1.31). Catalysed by undecaprenyl diphosphate synthase: uppS (lwe1330).
* trans,trans-Farnesyl diphosphate <=> all-trans-Heptaprenyl diphosphate. trans,trans-Farnesyl diphosphate + 4 Isopentenyl diphosphate <=> all-trans-Heptaprenyl diphosphate + 4 Diphosphate (R09247, EC 2.5.1.30). Catalysed by heptaprenyl diphosphate synthase component 1: hepB (lwe1956), hepS (lwe1958), lwe2590, lwe2591.
